AGORA2 Acinetobacter baumannii ABNIH23: Transport, periplasmatic (part 2 of 2)
Organism: Acinetobacter baumannii ABNIH23
305 reactions.

reaction | equation | compartment | EC | gene rule | PMID
Glycylproline diffusion extracellular to periplasm | Glycylproline [extracellular space] <-> Glycylproline [periplasm] | several | - | - | -
Glycyl-L-proline transport via ABC system, periplasmatic | ATP [cytosol] + Glycylproline [periplasm] + Water [cytosol] -> ADP [cytosol] + Glycylproline [cytosol] + proton [cytosol] + hydrogenphosphate [cytosol] | several | - | - | -
Glycyl-L-tyrosine diffusion extracellular to periplasm | Glycyl-L-tyrosine [extracellular space] <-> Glycyl-L-tyrosine [periplasm] | several | - | - | -
Glycyl-L-tyrosine transport via ABC system, periplasmatic | ATP [cytosol] + Glycyl-L-tyrosine [periplasm] + Water [cytosol] -> ADP [cytosol] + Glycyl-L-tyrosine [cytosol] + proton [cytosol] + hydrogenphosphate [cytosol] | several | - | - | -
Glycine diffusion extracellular to periplasm | Glycine [extracellular space] <-> Glycine [periplasm] | several | - | - | -
Glycine Reversible Transport via Proton Symport, periplasmatic | Glycine [periplasm] + proton [periplasm] <-> Glycine [cytosol] + proton [cytosol] | several | - | - | -
Water diffusion extracellular to periplasm | Water [extracellular space] <-> Water [periplasm] | several | - | - | -
H2O Transport via Diffusion, periplasmatic | Water [periplasm] <-> Water [cytosol] | several | - | - | -
Malonate diffusion extracellular to periplasm | Malonate [extracellular space] <-> Malonate [periplasm] | several | - | - | -
Transport of malonate [extraorganism-cytosol](secondary symport), periplasmatic | Malonate [periplasm] + Sodium [periplasm] <-> Malonate [cytosol] + Sodium [cytosol] | several | - | - | -
Hexadecanoate (n-C16:0) diffusion extracellular to periplasm | Hexadecanoate (n-C16:0) [extracellular space] <-> Hexadecanoate (n-C16:0) [periplasm] | several | - | - | -
Hexadecanoate transport via proton symport, periplasmatic | proton [periplasm] + Hexadecanoate (n-C16:0) [periplasm] -> proton [cytosol] + Hexadecanoate (n-C16:0) [cytosol] | several | - | - | -
hexanesulfonate diffusion extracellular to periplasm | hexanesulfonate [extracellular space] <-> hexanesulfonate [periplasm] | several | - | - | -
hexanesulfonate transport via ABC system, periplasmatic | ATP [cytosol] + Water [cytosol] + hexanesulfonate [periplasm] -> ADP [cytosol] + proton [cytosol] + hexanesulfonate [cytosol] + hydrogenphosphate [cytosol] | several | - | - | -
Mercury (Hg+2) ABC transporter, periplasmatic | ATP [cytosol] + Water [cytosol] + Hg2+ [cytosol] -> ADP [cytosol] + proton [cytosol] + Hg2+ [periplasm] + hydrogenphosphate [cytosol] | several | - | - | -
Hg2+ diffusion extracellular to periplasm | Hg2+ [extracellular space] <-> Hg2+ [periplasm] | several | - | - | -
L-histidine diffusion extracellular to periplasm | L-histidine [extracellular space] <-> L-histidine [periplasm] | several | - | - | -
Transport of L-Histidine by Y+ Transporter, periplasmatic | L-histidine [cytosol] <-> L-histidine [periplasm] | several | - | - | -
L-histidine transport via ABC system, periplasmatic | ATP [cytosol] + Water [cytosol] + L-histidine [periplasm] -> ADP [cytosol] + proton [cytosol] + L-histidine [cytosol] + hydrogenphosphate [cytosol] | several | 3.6.3.21 | - | -
L histidine transport in via proton symport, periplasmatic | proton [periplasm] + L-histidine [periplasm] -> proton [cytosol] + L-histidine [cytosol] | several | - | - | -
Hypoxanthine diffusion extracellular to periplasm | Hypoxanthine [extracellular space] <-> Hypoxanthine [periplasm] | several | - | - | -
Hypoxanthine Transport, periplasmatic | Hypoxanthine [periplasm] <-> Hypoxanthine [cytosol] | several | - | - | -
proton diffusion extracellular to periplasm | proton [extracellular space] <-> proton [periplasm] | several | - | - | -
L-isoleucine diffusion extracellular to periplasm | L-isoleucine [extracellular space] <-> L-isoleucine [periplasm] | several | - | - | -
L-isoleucine reversible transport via proton symport, periplasmatic | proton [periplasm] + L-isoleucine [periplasm] <-> proton [cytosol] + L-isoleucine [cytosol] | several | - | - | -
Isethionic acid diffusion extracellular to periplasm | Isethionic acid [extracellular space] <-> Isethionic acid [periplasm] | several | - | - | -
isethionate transport via ABC system, periplasmatic | ATP [cytosol] + Water [cytosol] + Isethionic acid [periplasm] -> ADP [cytosol] + proton [cytosol] + Isethionic acid [cytosol] + hydrogenphosphate [cytosol] | several | - | - | -
D-lactate diffusion extracellular to periplasm | D-lactate [extracellular space] <-> D-lactate [periplasm] | several | - | - | -
D-Lactate Transport via Proton Symport, periplasmatic | proton [periplasm] + D-lactate [periplasm] <-> proton [cytosol] + D-lactate [cytosol] | several | - | - | -
L-lactate diffusion extracellular to periplasm | L-lactate [extracellular space] <-> L-lactate [periplasm] | several | - | - | -
L-Lactate Reversible Transport via Proton Symport, periplasmatic | proton [periplasm] + L-lactate [periplasm] <-> proton [cytosol] + L-lactate [cytosol] | several | - | - | -
L-cysteate(1-) diffusion extracellular to periplasm | L-cysteate(1-) [extracellular space] <-> L-cysteate(1-) [periplasm] | several | - | - | -
L-cysteate transport via ABC system, periplasmatic | L-cysteate(1-) [periplasm] + ATP [cytosol] + Water [cytosol] -> L-cysteate(1-) [cytosol] + ADP [cytosol] + proton [cytosol] + hydrogenphosphate [cytosol] | several | - | - | -
L-leucine diffusion extracellular to periplasm | L-leucine [extracellular space] <-> L-leucine [periplasm] | several | - | - | -
L-leucine reversible transport via proton symport, periplasmatic | proton [periplasm] + L-leucine [periplasm] <-> proton [cytosol] + L-leucine [cytosol] | several | - | - | -
L-lysine diffusion extracellular to periplasm | L-lysine [extracellular space] <-> L-lysine [periplasm] | several | - | - | -
L-lysine transport out via proton antiport (cytoplasm to extracellular), periplasmatic | proton [periplasm] + L-lysine [cytosol] -> proton [cytosol] + L-lysine [periplasm] | several | - | - | -
Maltose diffusion extracellular to periplasm | Maltose [extracellular space] <-> Maltose [periplasm] | several | - | - | -
maltose transport via PEP:Pyr PTS, periplasmatic | Maltose [periplasm] + Phosphoenolpyruvate [cytosol] -> Maltose 6-phosphate [cytosol] + Pyruvate [cytosol] | several | - | - | -
(S)-malate(2-) diffusion extracellular to periplasm | L-malate [extracellular space] <-> L-malate [periplasm] | several | - | - | -
Malate transport via proton symport (2 H), periplasmatic | 2 proton [periplasm] + L-malate [periplasm] -> 2 proton [cytosol] + L-malate [cytosol] | several | - | - | -
L-malate reversible transport via proton symport, periplasmatic | proton [periplasm] + L-malate [periplasm] <-> proton [cytosol] + L-malate [cytosol] | several | - | - | -
D-Mannose diffusion extracellular to periplasm | D-Mannose [extracellular space] <-> D-Mannose [periplasm] | several | - | - | -
D-mannose transport via PEP:Pyr PTS, periplasmatic | D-Mannose [periplasm] + Phosphoenolpyruvate [cytosol] -> D-Mannose 6-phosphate [cytosol] + Pyruvate [cytosol] | several | - | - | -
methanol diffusion extracellular to periplasm | methanol [extracellular space] <-> methanol [periplasm] | several | - | - | -
Methanol Diffusion, periplasmatic | methanol [periplasm] <-> methanol [cytosol] | several | - | - | -
L-methionyl-L-alanine diffusion extracellular to periplasm | L-methionyl-L-alanine [extracellular space] <-> L-methionyl-L-alanine [periplasm] | several | - | - | -
L-methionyl-L-alanine transport via ABC system, periplasmatic | ATP [cytosol] + Water [cytosol] + L-methionyl-L-alanine [periplasm] -> ADP [cytosol] + proton [cytosol] + L-methionyl-L-alanine [cytosol] + hydrogenphosphate [cytosol] | several | - | - | -
L-methionine-R-sulfoxide diffusion extracellular to periplasm | L-methionine-R-sulfoxide [extracellular space] <-> L-methionine-R-sulfoxide [periplasm] | several | - | - | -
L-methionine R-oxide transport via ABC system, periplasmatic | ATP [cytosol] + Water [cytosol] + L-methionine-R-sulfoxide [periplasm] -> ADP [cytosol] + proton [cytosol] + L-methionine-R-sulfoxide [cytosol] + hydrogenphosphate [cytosol] | several | - | - | -
L-Methionine Sulfoxide diffusion extracellular to periplasm | L-Methionine Sulfoxide [extracellular space] <-> L-Methionine Sulfoxide [periplasm] | several | - | - | -
L-methionine S-oxide transport via ABC system, periplasmatic | ATP [cytosol] + Water [cytosol] + L-Methionine Sulfoxide [periplasm] -> ADP [cytosol] + proton [cytosol] + L-Methionine Sulfoxide [cytosol] + hydrogenphosphate [cytosol] | several | - | - | -
D-Methionine diffusion extracellular to periplasm | D-Methionine [extracellular space] <-> D-Methionine [periplasm] | several | - | - | -
D-methionine transport via ABC system, periplasmatic | ATP [cytosol] + Water [cytosol] + D-Methionine [periplasm] -> ADP [cytosol] + proton [cytosol] + D-Methionine [cytosol] + hydrogenphosphate [cytosol] | several | - | - | -
L-methionine diffusion extracellular to periplasm | L-methionine [extracellular space] <-> L-methionine [periplasm] | several | - | - | -
L-methionine transport via ABC system, periplasmatic | ATP [cytosol] + Water [cytosol] + L-methionine [periplasm] -> ADP [cytosol] + proton [cytosol] + L-methionine [cytosol] + hydrogenphosphate [cytosol] | several | - | - | -
magnesium diffusion extracellular to periplasm | magnesium [extracellular space] <-> magnesium [periplasm] | several | - | - | -
magnesium transport via ABC system, periplasmatic | ATP [cytosol] + Water [cytosol] + magnesium [periplasm] -> ADP [cytosol] + proton [cytosol] + magnesium [cytosol] + hydrogenphosphate [cytosol] | several | - | - | -
magnesium transport in/out via permease (no H+), periplasmatic | magnesium [cytosol] <-> magnesium [periplasm] | several | - | - | -
Menaquinone Secretion/ Uptake (Menaquinone 8), periplasmatic | Menaquinone 8 [cytosol] <-> Menaquinone 8 [periplasm] | several | - | - | -
Menaquinone 8 diffusion extracellular to periplasm | Menaquinone 8 [extracellular space] <-> Menaquinone 8 [periplasm] | several | - | - | -
Mn2+ diffusion extracellular to periplasm | Mn2+ [extracellular space] <-> Mn2+ [periplasm] | several | - | - | -
manganese transport in via proton symport, periplasmatic | proton [periplasm] + Mn2+ [periplasm] -> proton [cytosol] + Mn2+ [cytosol] | several | - | - | -
D-Mannitol diffusion extracellular to periplasm | D-Mannitol [extracellular space] <-> D-Mannitol [periplasm] | several | - | - | -
mannitol transport via PEP:Pyr PTS, periplasmatic | D-Mannitol [periplasm] + Phosphoenolpyruvate [cytosol] -> D-Mannitol 1-phosphate [cytosol] + Pyruvate [cytosol] | several | - | - | -
3-(n-Morpholino)Propanesulfonic Acid diffusion extracellular to periplasm | 3-(n-Morpholino)Propanesulfonic Acid [extracellular space] <-> 3-(n-Morpholino)Propanesulfonic Acid [periplasm] | several | - | - | -
MOPS transport via ABC system, periplasmatic | ATP [cytosol] + Water [cytosol] + 3-(n-Morpholino)Propanesulfonic Acid [periplasm] -> ADP [cytosol] + proton [cytosol] + 3-(n-Morpholino)Propanesulfonic Acid [cytosol] + hydrogenphosphate [cytosol] | several | - | - | -
methanesulfonate diffusion extracellular to periplasm | methanesulfonate [extracellular space] <-> methanesulfonate [periplasm] | several | - | - | -
methanesulfonate transport via ABC system (periplasm), periplasmatic | ATP [cytosol] + Water [cytosol] + methanesulfonate [periplasm] -> ADP [cytosol] + proton [cytosol] + methanesulfonate [cytosol] + hydrogenphosphate [cytosol] | several | - | - | -
Sodium diffusion extracellular to periplasm | Sodium [extracellular space] <-> Sodium [periplasm] | several | - | - | -
Nicotinate diffusion extracellular to periplasm | Nicotinate [extracellular space] <-> Nicotinate [periplasm] | several | - | - | -
Uptake of Nicotinic Acid , periplasmatic | Nicotinate [periplasm] -> Nicotinate [cytosol] | several | - | - | -
Nitrosochloramphenicol diffusion extracellular to periplasm | Nitrosochloramphenicol [extracellular space] <-> Nitrosochloramphenicol [periplasm] | several | - | - | -
Nitrosochloramphenicol transport, reversible, hypothetical reaction, periplasmatic | Nitrosochloramphenicol [periplasm] <-> Nitrosochloramphenicol [cytosol] | several | - | - | -
Transport of Ammonium ion, periplasmatic | Ammonium [periplasm] <-> Ammonium [cytosol] | several | - | - | -
Ammonium diffusion extracellular to periplasm | Ammonium [extracellular space] <-> Ammonium [periplasm] | several | - | - | -
Nitrite diffusion extracellular to periplasm | Nitrite [extracellular space] <-> Nitrite [periplasm] | several | - | - | -
Nitrate diffusion extracellular to periplasm | Nitrate [extracellular space] <-> Nitrate [periplasm] | several | - | - | -
nitrate transport via ABC system, periplasmatic | ATP [cytosol] + Water [cytosol] + Nitrate [periplasm] -> ADP [cytosol] + proton [cytosol] + Nitrate [cytosol] + hydrogenphosphate [cytosol] | several | 3.6.3.26 | - | -
nitrate transport in via proton symport, periplasmatic | proton [periplasm] + Nitrate [periplasm] -> proton [cytosol] + Nitrate [cytosol] | several | - | - | -
Nitrazepam, Benzalin, Neozepam diffusion extracellular to periplasm | Nitrazepam, Benzalin, Neozepam [extracellular space] <-> Nitrazepam, Benzalin, Neozepam [periplasm] | several | - | - | -
Nitrazepam transport, reversible, hypothetical reaction, periplasmatic | Nitrazepam, Benzalin, Neozepam [periplasm] <-> Nitrazepam, Benzalin, Neozepam [cytosol] | several | - | - | -
O2 transport in via diffusion, periplasmatic | O2 [periplasm] -> O2 [cytosol] | several | - | - | -
O2 diffusion extracellular to periplasm | O2 [extracellular space] <-> O2 [periplasm] | several | - | - | -
octadecanoate (n-C18:0) diffusion extracellular to periplasm | octadecanoate (n-C18:0) [extracellular space] <-> octadecanoate (n-C18:0) [periplasm] | several | - | - | -
Octadecanoate transport via proton symport, periplasmatic | proton [periplasm] + octadecanoate (n-C18:0) [periplasm] -> proton [cytosol] + octadecanoate (n-C18:0) [cytosol] | several | - | - | -
Oxalate secretion by diffusion, periplasmatic | oxalate(2-) [cytosol] -> oxalate(2-) [periplasm] | several | - | - | -
oxalate(2-) diffusion extracellular to periplasm | oxalate(2-) [extracellular space] <-> oxalate(2-) [periplasm] | several | - | - | -
phenylacetate diffusion extracellular to periplasm | phenylacetate [extracellular space] <-> phenylacetate [periplasm] | several | - | - | -
phenylacetate transport in via proton symporter, periplasmatic | proton [periplasm] + phenylacetate [periplasm] <-> proton [cytosol] + phenylacetate [cytosol] | several | - | - | -
Lead diffusion extracellular to periplasm | Lead [extracellular space] <-> Lead [periplasm] | several | - | - | -
Lead (Pb+2) ABC transporter, periplasmatic | ATP [cytosol] + Water [cytosol] + Lead [cytosol] -> ADP [cytosol] + proton [cytosol] + Lead [periplasm] + hydrogenphosphate [cytosol] | several | - | - | -
Protoheme diffusion extracellular to periplasm | Protoheme [extracellular space] <-> Protoheme [periplasm] | several | - | - | -
Heme transport via ABC system, periplasmatic | ATP [cytosol] + Water [cytosol] + Protoheme [periplasm] -> ADP [cytosol] + proton [cytosol] + Protoheme [cytosol] + hydrogenphosphate [cytosol] | several | - | - | -
L-phenylalanine diffusion extracellular to periplasm | L-phenylalanine [extracellular space] <-> L-phenylalanine [periplasm] | several | - | - | -
L-phenylalanine transport via proton symport, periplasmatic | proton [periplasm] + L-phenylalanine [periplasm] -> proton [cytosol] + L-phenylalanine [cytosol] | several | - | - | -
Transport of L-Phenylalanine  via Diffusion, periplasmatic | L-phenylalanine [periplasm] <-> L-phenylalanine [cytosol] | several | - | - | -
keto-phenylpyruvate diffusion extracellular to periplasm | keto-phenylpyruvate [extracellular space] <-> keto-phenylpyruvate [periplasm] | several | - | - | -
Phenylpyruvate transport in via proton symport reversible, periplasmatic | proton [periplasm] + keto-phenylpyruvate [periplasm] <-> proton [cytosol] + keto-phenylpyruvate [cytosol] | several | - | - | -
Pimelate diffusion extracellular to periplasm | Pimelate [extracellular space] <-> Pimelate [periplasm] | several | - | - | -
pimelate transport via diffusion, reversible, periplasmatic | Pimelate [periplasm] <-> Pimelate [cytosol] | several | - | - | -
phosphate transport via ABC system, periplasmatic | ATP [cytosol] + Water [cytosol] + hydrogenphosphate [periplasm] -> ADP [cytosol] + proton [cytosol] + 2 hydrogenphosphate [cytosol] | several | - | - | -
PIt6b irreversible, periplasmatic | proton [periplasm] + hydrogenphosphate [periplasm] -> proton [cytosol] + hydrogenphosphate [cytosol] | several | - | - | -
PIt7ir, periplasmatic | 3 Sodium [periplasm] + hydrogenphosphate [periplasm] -> 3 Sodium [cytosol] + hydrogenphosphate [cytosol] | several | - | - | -
hydrogenphosphate diffusion extracellular to periplasm | hydrogenphosphate [extracellular space] <-> hydrogenphosphate [periplasm] | several | - | - | -
(R)-Pantothenate diffusion extracellular to periplasm | (R)-Pantothenate [extracellular space] <-> (R)-Pantothenate [periplasm] | several | - | - | -
Pantothenate sodium symporter, periplasmatic | Sodium [periplasm] + (R)-Pantothenate [periplasm] -> Sodium [cytosol] + (R)-Pantothenate [cytosol] | several | - | - | -
Diphosphate export via proton symport, periplasmatic | proton [cytosol] + Diphosphate [cytosol] -> proton [periplasm] + Diphosphate [periplasm] | several | - | - | -
Diphosphate diffusion extracellular to periplasm | Diphosphate [extracellular space] <-> Diphosphate [periplasm] | several | - | - | -
L-proline diffusion extracellular to periplasm | L-proline [extracellular space] <-> L-proline [periplasm] | several | - | - | -
Transport of Proline via Pat4, periplasmatic | L-proline [periplasm] <-> L-proline [cytosol] | several | - | - | -
L-proline transport via ABC system, periplasmatic | ATP [cytosol] + Water [cytosol] + L-proline [periplasm] -> ADP [cytosol] + proton [cytosol] + hydrogenphosphate [cytosol] + L-proline [cytosol] | several | - | - | -
L proline transport in via proton symport, periplasmatic | proton [periplasm] + L-proline [periplasm] -> proton [cytosol] + L-proline [cytosol] | several | - | - | -
Na+/Proline-L Symporter, periplasmatic | Sodium [periplasm] + L-proline [periplasm] -> Sodium [cytosol] + L-proline [cytosol] | several | - | - | -
Riboflavin diffusion extracellular to periplasm | Riboflavin [extracellular space] <-> Riboflavin [periplasm] | several | - | - | -
riboflavin transport in via proton symport reversible, periplasmatic | proton [periplasm] + Riboflavin [periplasm] <-> proton [cytosol] + Riboflavin [cytosol] | several | - | - | -
Salicin diffusion extracellular to periplasm | Salicin [extracellular space] <-> Salicin [periplasm] | several | - | - | -
salicin transport via PEP:Pyr PTS, periplasmatic | Phosphoenolpyruvate [cytosol] + Salicin [periplasm] -> Pyruvate [cytosol] + Salicin 6-phosphate [cytosol] | several | - | - | -
D-glucitol diffusion extracellular to periplasm | D-glucitol [extracellular space] <-> D-glucitol [periplasm] | several | - | - | -
D sorbitol transport via PEPPyr PTS, periplasmatic | Phosphoenolpyruvate [cytosol] + D-glucitol [periplasm] -> Pyruvate [cytosol] + D-Sorbitol 6-phosphate [cytosol] | several | - | - | -
D-serine diffusion extracellular to periplasm | D-serine [extracellular space] <-> D-serine [periplasm] | several | - | - | -
d_Serine transport via proton symport, periplasmatic | proton [periplasm] + D-serine [periplasm] <-> proton [cytosol] + D-serine [cytosol] | several | - | - | -
L-serine diffusion extracellular to periplasm | L-serine [extracellular space] <-> L-serine [periplasm] | several | - | - | -
L-serine reversible transport via proton symport, periplasmatic | proton [periplasm] + L-serine [periplasm] <-> proton [cytosol] + L-serine [cytosol] | several | - | - | -
sulfate diffusion extracellular to periplasm | sulfate [extracellular space] <-> sulfate [periplasm] | several | - | - | -
sulfate transport in via proton symport, periplasmatic | proton [periplasm] + sulfate [periplasm] <-> proton [cytosol] + sulfate [cytosol] | several | - | - | -
sulfate transport via ABC system, periplasmatic | ATP [cytosol] + Water [cytosol] + sulfate [periplasm] -> ADP [cytosol] + proton [cytosol] + hydrogenphosphate [cytosol] + sulfate [cytosol] | several | 3.6.3.25 | - | -
Spermidine diffusion extracellular to periplasm | Spermidine [extracellular space] <-> Spermidine [periplasm] | several | - | - | -
spermidine transport via ABC system, periplasmatic | ATP [cytosol] + Water [cytosol] + Spermidine [periplasm] -> ADP [cytosol] + proton [cytosol] + hydrogenphosphate [cytosol] + Spermidine [cytosol] | several | 3.6.3.31 | - | -
Succinate diffusion extracellular to periplasm | Succinate [extracellular space] <-> Succinate [periplasm] | several | - | - | -
succinate transport via proton symport (2 H), periplasmatic | 2 proton [periplasm] + Succinate [periplasm] -> 2 proton [cytosol] + Succinate [cytosol] | several | - | - | -
Succinate transport via diffusion, periplasmatic | Succinate [cytosol] <-> Succinate [periplasm] | several | - | - | -
Sucrose diffusion extracellular to periplasm | Sucrose [extracellular space] <-> Sucrose [periplasm] | several | - | - | -
sucrose transport via PEP:Pyr PTS, periplasmatic | Phosphoenolpyruvate [cytosol] + Sucrose [periplasm] -> Pyruvate [cytosol] + Sucrose 6-phosphate [cytosol] | several | - | - | -
sulfoacetate diffusion extracellular to periplasm | sulfoacetate [extracellular space] <-> sulfoacetate [periplasm] | several | - | - | -
sulfoacetate transport via ABC system, periplasmatic | ATP [cytosol] + Water [cytosol] + sulfoacetate [periplasm] -> ADP [cytosol] + proton [cytosol] + hydrogenphosphate [cytosol] + sulfoacetate [cytosol] | several | - | - | -
Taurine diffusion extracellular to periplasm | Taurine [extracellular space] <-> Taurine [periplasm] | several | - | - | -
taurine transport via ABC system, periplasmatic | ATP [cytosol] + Water [cytosol] + Taurine [periplasm] -> ADP [cytosol] + proton [cytosol] + hydrogenphosphate [cytosol] + Taurine [cytosol] | several | 3.6.3.36 | - | -
Thiamin diffusion extracellular to periplasm | Thiamin [extracellular space] <-> Thiamin [periplasm] | several | - | - | -
Thiamine Transport in via Proton Antiport, periplasmatic | proton [cytosol] + Thiamin [periplasm] <-> proton [periplasm] + Thiamin [cytosol] | several | - | - | -
Trehalose diffusion extracellular to periplasm | Trehalose [extracellular space] <-> Trehalose [periplasm] | several | - | - | -
trehalose transport via PEP:Pyr PTS, periplasmatic | Phosphoenolpyruvate [cytosol] + Trehalose [periplasm] -> Pyruvate [cytosol] + alpha,alpha-Trehalose 6-phosphate [cytosol] | several | 2.7.1.69 | - | -
L-tryptophan diffusion extracellular to periplasm | L-tryptophan [extracellular space] <-> L-tryptophan [periplasm] | several | - | - | -
L-tryptophan reversible transport via proton symport, periplasmatic | proton [periplasm] + L-tryptophan [periplasm] <-> proton [cytosol] + L-tryptophan [cytosol] | several | - | - | -
thiosulfate(2-) diffusion extracellular to periplasm | thiosulfate(2-) [extracellular space] <-> thiosulfate(2-) [periplasm] | several | - | - | -
thiosulfate transport via ABC system, periplasmatic | ATP [cytosol] + Water [cytosol] + thiosulfate(2-) [periplasm] -> ADP [cytosol] + proton [cytosol] + hydrogenphosphate [cytosol] + thiosulfate(2-) [cytosol] | several | 3.6.3.25 | - | -
tetradecanoate (n-C14:0) diffusion extracellular to periplasm | tetradecanoate (n-C14:0) [extracellular space] <-> tetradecanoate (n-C14:0) [periplasm] | several | - | - | -
Tetradecanoate transport via proton symport, periplasmatic | proton [periplasm] + tetradecanoate (n-C14:0) [periplasm] -> proton [cytosol] + tetradecanoate (n-C14:0) [cytosol] | several | - | - | -
L-tyrosine diffusion extracellular to periplasm | L-tyrosine [extracellular space] <-> L-tyrosine [periplasm] | several | - | - | -
L-tyrosine reversible transport via proton symport, periplasmatic | proton [periplasm] + L-tyrosine [periplasm] <-> proton [cytosol] + L-tyrosine [cytosol] | several | - | - | -
uracil diffusion extracellular to periplasm | uracil [extracellular space] <-> uracil [periplasm] | several | - | - | -
uracil transport in via proton symport, periplasmatic | proton [periplasm] + uracil [periplasm] -> proton [cytosol] + uracil [cytosol] | several | - | - | -
L-valine diffusion extracellular to periplasm | L-valine [extracellular space] <-> L-valine [periplasm] | several | - | - | -
L-valine reversible transport via proton symport, periplasmatic | proton [periplasm] + L-valine [periplasm] <-> proton [cytosol] + L-valine [cytosol] | several | - | - | -
Xanthine diffusion extracellular to periplasm | Xanthine [extracellular space] <-> Xanthine [periplasm] | several | - | - | -
xanthine transport in via proton symport, periplasmatic | proton [periplasm] + Xanthine [periplasm] -> proton [cytosol] + Xanthine [cytosol] | several | - | - | -